Organism: Bos taurus
Category: Metabolic
Propagated by homology from PW040999

Summary:
A triglyceride (TG, triacylglycerol, TAG, or triacylglyceride) is an ester derived from glycerol and three fatty acids. Triglycerides are the main constituents of body fat in humans and other animals, as well as vegetable fat. They are also present in the blood to enable the bidirectional transference of adipose fat and blood glucose from the liver, and are a major component of human skin oils. (Wikipedia) De novo biosynthesis of triglycerides is also known as the phosphatidic acid pathway, and it is mainly associated with the liver and adipose tissue. All membrane-localized enzymes are coloured dark green in the image. First, dihydroxyacetone phosphate (or glycerone phosphate) from glycolysis is used by the cytosolic enzyme glycerol-3-phosphate dehydrogenase [NAD(+)] to synthesize sn-glycerol 3-phosphate. Second, the mitochondrial outer membrane enzyme glycerol-3-phosphate acyltransferase esterifies an acyl-group to the sn-1 position of sn-glycerol 3-phosphate to form 1-acyl-sn-glycerol 3-phosphate (lysophosphatidic acid or LPA). The next three steps are localized to the endoplasmic reticulum membrane. The enzyme 1-acyl-sn-glycerol-3-phosphate acyltransferase converts LPA into phosphatidic acid (1,2-diacyl-sn-glycerol 3-phosphate) by esterifying an acyl-group to the sn-2 position of the glycerol backbone. Next, magnesium-dependent phosphatidate phosphatase catalyzes the conversion of phosphatidic acid into diacylglycerol. Last, the enzyme diacylglycerol O-acyltransferase synthesizes triacylglycerol from diacylglycerol and a fatty acyl-CoA.

Proteins:
Glycerol-3-phosphate dehydrogenase [NAD(+)], cytoplasmic (GPD1, Q5EA88)

Metabolites:
Coenzyme A; DG(i-20:0/19:0/0:0); Dihydroxyacetone phosphate; Glycerol 3-phosphate; Hydrogen Ion; Isoeicosanoyl-CoA; Isoheneicosanoyl-CoA; LysoPA(i-20:0/0:0); NAD; NADH; Nonadecanoyl-CoA; PA(i-20:0/19:0); Phosphate; TG(i-20:0/19:0/i-21:0); Water

Reactions among these elements:
1. Dihydroxyacetone phosphate + NADH => Glycerol 3-phosphate + NAD; catalysed by Glycerol-3-phosphate dehydrogenase [NAD(+)], cytoplasmic (GPD1)
2. Isoeicosanoyl-CoA + Glycerol 3-phosphate => Coenzyme A + LysoPA(i-20:0/0:0); catalysed by Glycerol-3-phosphate acyltransferase (GNPAT)
3. LysoPA(i-20:0/0:0) + Nonadecanoyl-CoA => Coenzyme A + PA(i-20:0/19:0); catalysed by 1-Acyl-sn-glycerol-3-phosphate acyltransferase (AGPAT1)
4. PA(i-20:0/19:0) + Water => DG(i-20:0/19:0/0:0) + Phosphate; catalysed by Phosphatidate phosphatase
5. DG(i-20:0/19:0/0:0) + Isoheneicosanoyl-CoA => TG(i-20:0/19:0/i-21:0) + Coenzyme A; catalysed by Diacylglycerol O-acyltransferase

Pathway: De Novo Triacylglycerol Biosynthesis TG(i-20:0/19:0/i-21:0) (PW165556)